AGORA2 Escherichia coli P0305260 10: Tryptophan metabolism
Organism: Escherichia coli P0305260 10
11 reactions and 13 genes.

1. Acetyl Coenzyme A C-Acetyltransferase (ACACT1r), EC 2.3.1.9
   2 Acetyl-CoA <=> Acetoacetyl-CoA + CoA  (cytosol)
   Genes: (ECP030526010_RS12180 or ECP030526010_RS20750 or ECP030526010_RS12940) or (ECP030526010_RS12180 or ECP030526010_RS20750 or ECP030526010_RS15400 or ECP030526010_RS12940)

2. anthranilate synthase (ANS), EC 4.1.3.27
   chorismate + L-glutamine => anthranilate + L-glutamate + H+ + Pyruvate  (cytosol)
   Genes: 1116084.3.1301_1.peg

3. anthranilate phosphoribosyltransferase (ANPRT), EC 2.4.2.18
   anthranilate + 5-Phospho-alpha-D-ribose 1-diphosphate => Diphosphate + N-(5-Phospho-D-ribosyl)anthranilate  (cytosol)
   Genes: 1116084.3.1300_5.peg

4. phosphoribosylanthranilate isomerase (PRAI), EC 5.3.1.24
   N-(5-Phospho-D-ribosyl)anthranilate <=> 1-(2-Carboxyphenylamino)-1-deoxy-D-ribulose 5-phosphate  (cytosol)
   Genes: 1116084.3.1299_9_6.peg

5. indole-3-glycerol-phosphate synthase (IGPS), EC 4.1.1.48
   1-(2-Carboxyphenylamino)-1-deoxy-D-ribulose 5-phosphate + H+ => C-(3-Indolyl)-glycerol 3-phosphate + CO2 + H2O  (cytosol)
   Genes: 1116084.3.1299_9_6.peg

6. tryptophan synthase (indoleglycerol phosphate) (TRPS1), EC 4.2.1.20
   C-(3-Indolyl)-glycerol 3-phosphate + L-serine => Glyceraldehyde 3-phosphate + H2O + L-tryptophan  (cytosol)
   Genes: 1116084.3.1297_10.peg or 1116084.3.1298_11.peg

7. (1S,2R)-1-C-(indol-3-yl)glycerol 3-phosphate (TRPS3r), EC 4.2.1.20
   C-(3-Indolyl)-glycerol 3-phosphate <=> Glyceraldehyde 3-phosphate + Indole  (cytosol)
   Genes: ECP030526010_RS06665 and ECP030526010_RS06660

8. tryptophan synthase (indole) (TRPS2), EC 4.2.1.122, 4.2.1.20
   Indole + L-serine => H2O + L-tryptophan  (cytosol)
   Genes: ECP030526010_RS06665 and ECP030526010_RS06660

9. Tryptophan 2-monooxygenase (L_TRPCOO), EC 1.13.12.3
   O2 + L-tryptophan => CO2 + H2O + Indole-3-acetamide  (cytosol)

10. Tryptophanase (L-tryptophan) irreversible (TRPAS2i)
   H2O + L-tryptophan => Indole + Ammonium + Pyruvate  (cytosol)

11. anthranilate synthase 2 (ANS2), EC 4.1.3.27
   chorismate + Ammonium => anthranilate + H2O + H+ + Pyruvate  (cytosol)
   Genes: ECP030526010_RS06680 and ECP030526010_RS06675